Glucosinolate biosynthesis in Haemophilus influenzae
Subsystem of 727.972 (emmamglass/PATHGENN), a genome-scale metabolic model of Haemophilus influenzae. It holds 6 reactions and 1 gene.
The model file names no subsystems; reactions are grouped by the subsystem or pathway that their identifiers have in BiGG, VMH, KEGG or MetaCyc, so a group may be only a fragment of its pathway.
Identifiers like hin:HI0988 are KEGG genes, often of other species, which seem to stand in for this genome's matching genes.

- 2-(2'-Methylthio)ethylmalate <-> 3-(2'-Methylthio)ethylmalate in the cytosol. 2-(2'-methylthio)ethylmalate hydroxymutase (EC 5.4.4.-), encoded by hin:HI0988.
- 2-(7'-Methylthio)heptylmalate <-> 3-(7'-Methylthio)heptylmalate in the cytosol. 2-(3'-methylthio)heptylmalate hydroxymutase (EC 5.4.4.-), encoded by hin:HI0988.
- 2-(4'-Methylthio)butylmalate <-> 3-(4'-Methylthio)butylmalate in the cytosol. 2-(3'-methylthio)butylmalate hydroxymutase (EC 5.4.4.-), encoded by hin:HI0988.
- 2-(5'-Methylthio)pentylmalate <-> 3-(5'-Methylthio)pentylmalate in the cytosol. 2-(3'-methylthio)pentylmalate hydroxymutase (EC 5.4.4.-), encoded by hin:HI0988.
- 2-(6'-Methylthio)hexylmalate <-> 3-(6'-Methylthio)hexylmalate in the cytosol. 2-(3'-methylthio)hexylmalate hydroxymutase (EC 5.4.4.-), encoded by hin:HI0988.
- 2-(3'-Methylthio)propylmalate <-> 3-(3'-Methylthio)propylmalate in the cytosol. 2-(3'-methylthio)propylmalate hydroxymutase (EC 5.4.4.-), encoded by hin:HI0988.